# De Novo Triacylglycerol Biosynthesis TG(21:0/i-12:0/a-21:0) (SMP0035678, PW036580)

Organism: Homo sapiens
Category: Metabolite Pathway / Metabolic

## Reactions and transport
1. NADH + Dihydroxyacetone phosphate + Hydrogen Ion => NAD + Glycerol 3-phosphate; catalyst: Glycerol-3-phosphate dehydrogenase [NAD(+)], cytoplasmic (GPD1)
2. Heneicosanoyl-CoA + Glycerol 3-phosphate => Coenzyme A + LPA(21:0/0:0); catalyst: Glycerol-3-phosphate acyltransferase 1, mitochondrial (GPAM)
3. LPA(21:0/0:0) + Isododecanoyl-CoA => Coenzyme A + PA(21:0/i-12:0); catalyst: 1-acyl-sn-glycerol-3-phosphate acyltransferase alpha (AGPAT1)
4. PA(21:0/i-12:0) + Water => Phosphate + DG(21:0/i-12:0/0:0); catalyst: Phosphatidate phosphatase LPIN1 (LPIN1)
5. Anteisoheneicosanoyl-CoA + DG(21:0/i-12:0/0:0) => Coenzyme A + TG(21:0/i-12:0/a-21:0); catalyst: Diacylglycerol O-acyltransferase 1 (DGAT1)

## Linked pathways
Glycolysis via Dihydroxyacetone phosphate

## Proteins
Glycerol-3-phosphate acyltransferase 1, mitochondrial (GPAM, Q9HCL2); Glycerol-3-phosphate dehydrogenase [NAD(+)], cytoplasmic (GPD1, P21695); 1-acyl-sn-glycerol-3-phosphate acyltransferase alpha (AGPAT1, Q99943); Diacylglycerol O-acyltransferase 1 (DGAT1, O75907); Phosphatidate phosphatase LPIN1 (LPIN1, Q14693)

## Metabolites
Anteisoheneicosanoyl-CoA; Coenzyme A; DG(21:0/i-12:0/0:0); Dihydroxyacetone phosphate; Glycerol 3-phosphate; Heneicosanoyl-CoA; Hydrogen Ion; Isododecanoyl-CoA; LPA(21:0/0:0); NAD; NADH; PA(21:0/i-12:0); Phosphate; TG(21:0/i-12:0/a-21:0); Water

## Summary
A triglyceride (TG, triacylglycerol, TAG, or triacylglyceride) is an ester derived from glycerol and three fatty acids. Triglycerides are the main constituents of body fat in humans and other animals, as well as vegetable fat. They are also present in the blood to enable the bidirectional transference of adipose fat and blood glucose from the liver, and are a major component of human skin oils. (Wikipedia) De novo biosynthesis of triglycerides is also known as the phosphatidic acid pathway, and it is mainly associated with the liver and adipose tissue. All membrane-localized enzymes are coloured dark green in the image. First, dihydroxyacetone phosphate (or glycerone phosphate) from glycolysis is used by the cytosolic enzyme glycerol-3-phosphate dehydrogenase [NAD(+)] to synthesize sn-glycerol 3-phosphate. Second, the mitochondrial outer membrane enzyme glycerol-3-phosphate acyltransferase esterifies an acyl-group to the sn-1 position of sn-glycerol 3-phosphate to form 1-acyl-sn-glycerol 3-phosphate (lysophosphatidic acid or LPA). The next three steps are localized to the endoplasmic reticulum membrane. The enzyme 1-acyl-sn-glycerol-3-phosphate acyltransferase converts LPA into phosphatidic acid (1,2-diacyl-sn-glycerol 3-phosphate) by esterifying an acyl-group to the sn-2 position of the glycerol backbone. Next, magnesium-dependent phosphatidate phosphatase catalyzes the conversion of phosphatidic acid into diacylglycerol. Last, the enzyme diacylglycerol O-acyltransferase synthesizes triacylglycerol from diacylglycerol and a fatty acyl-CoA.

## References
PMID 18238778, PMID 21873652, PMID 16214399, PMID 8944226, PMID 24549054, PMID 7772607, PMID 14702039, PMID 17974005